Path2Models BMID000000140856: Geraniol degradation
Organism: Shewanella baltica (strain OS195)
5 reactions and 5 genes.
The model assigns no subsystems; reactions are grouped by the KEGG pathway of their KEGG reaction, so a group may be only a fragment of its pathway. Arrows are two-way because the pipeline did not curate directions.

reaction | equation | compartment | EC | gene rule | PMID
MNXR17834_i: 3-methylcrotonyl-CoA:acetyl-CoA C-acyltransferase | CoA + 5-methyl-3-oxo-4-hexenoyl-CoA <-> acetyl-CoA(4-) + 3-methylbut-2-enoyl-CoA | intracellular | 2.3.1.16 | Sbal195_0019 or Sbal195_2856 | -
MNXR60653_i: 7-methyl-3-oxo-6-octenoyl-CoA:acetyl-CoA C-acyltransferase | CoA + 7-methyl-3-oxooct-6-enoyl-CoA OK <-> acetyl-CoA(4-) + 5-methylhex-4-enoyl-CoA | intracellular | 2.3.1.-, 2.3.1.16 | Sbal195_0019 or Sbal195_2856 | -
MNXR17833_i: 3-hydroxy-5-methylhex-4-enoyl-CoA:NAD+ oxidoreductase | H(+) + NADH(2-) + 5-methyl-3-oxo-4-hexenoyl-CoA <-> 3-hydroxy-5-methylhex-4-enoyl-CoA + NAD(+) | intracellular | 1.1.1.35 | Sbal195_0020 or Sbal195_2855 | -
MNXR17832_i: 3-hydroxy-5-methylhex-4-enoyl-CoA hydro-lyase | H2O + (2E)-5-methylhexa-2,4-dienoyl-CoA <-> 3-hydroxy-5-methylhex-4-enoyl-CoA | intracellular | 4.2.1.-, 4.2.1.17 | Sbal195_0020 or Sbal195_2855 | -
MNXR56735_i: 3-hydroxy-3-(4-methylpent-3-en-1-yl)glutaryl-CoA acetate-lyase (7-methyl-3-oxooct-6-enoyl-CoA-forming) | 4 H(+) + acetate + 7-methyl-3-oxooct-6-enoyl-CoA OK <-> 4 H(+) + 3-hydroxy-3-(4-methylpent-3-en-1-yl)glutaryl-CoA(5-) | intracellular | 4.1.3.26, 4.1.3.4 | Sbal195_2977 | -